One subsystem of Path2Models BMID000000140351, a genome-scale metabolic model of Rhodothermus marinus (strain ATCC 43812 / DSM 4252 / R-10): 31 reactions and 48 genes.
The model assigns no subsystems; reactions are grouped by the KEGG pathway of their KEGG reaction, so a group may be only a fragment of its pathway. Arrows are two-way because the pipeline did not curate directions.

1. ATP:L-aspartate 4-phosphotransferase, EC 2.7.2.4
   ATP + L-aspartate(1-) ⇌ 4-phosphonato-L-aspartic acid(2-) + ADP  (intracellular)
   Genes: Rmar_0931 or Rmar_1656 or Rmar_2222 or MetaCyc_GJJ8_1689_MONOMER or MetaCyc_GJJ8_949_MONOMER
   KEGG R00480

2. L-Aspartate-4-semialdehyde:NADP+ oxidoreductase (phosphorylating), EC 1.2.1.11
   H(+) + 4-phosphonato-L-aspartic acid(2-) + NADPH ⇌ L-aspartate 4-semialdehyde + NADP(+) + phosphate  (intracellular)
   Genes: Rmar_0932 or MetaCyc_GJJ8_950_MONOMER
   KEGG R02291

3. L-Homoserine:NAD+ oxidoreductase, EC 1.1.1.3
   H(+) + NADH(2-) + L-aspartate 4-semialdehyde ⇌ L-homoserine zwitterion + NAD(+)  (intracellular)
   Genes: Rmar_2222
   KEGG R01773

4. ATP:L-homoserine O-phosphotransferase, EC 2.7.1.39
   H(+) + O-phosphonato-L-homoserine(2-) + ADP ⇌ ATP + L-homoserine zwitterion  (intracellular)
   Genes: Rmar_1262 or MetaCyc_GJJ8_1291_MONOMER
   KEGG R01771

5. L-homoserine:NADP+ oxidoreductase, EC 1.1.1.3
   H(+) + L-aspartate 4-semialdehyde + NADPH ⇌ L-homoserine zwitterion + NADP(+)  (intracellular)
   Genes: Rmar_2222 or MetaCyc_GJJ8_2266_MONOMER
   KEGG R01775

6. D-Glycerate:NADP+ 2-oxidoreductase, EC 1.1.1.79, 1.1.1.81, 1.1.1.92
   H(+) + 3-hydroxypyruvate + NADPH ⇌ D-glycerate + NADP(+)  (intracellular)
   Genes: Rmar_0944 or MetaCyc_GJJ8_963_MONOMER
   KEGG R01392

7. D-Glycerate:NAD+ 2-oxidoreductase, EC 1.1.1.26, 1.1.1.29, 1.1.1.79, 1.1.1.81
   H(+) + NADH(2-) + 3-hydroxypyruvate ⇌ D-glycerate + NAD(+)  (intracellular)
   Genes: Rmar_0944
   KEGG R01388

8. ATP:(R)-glycerate 2-phosphotransferase, EC 2.7.1.165, 2.7.1.31
   H(+) + 2-phospho-D-glycerate + ADP ⇌ D-glycerate + ATP  (intracellular)
   Genes: MetaCyc_GJJ8_963_MONOMER
   KEGG R08572

9. 3-Phospho-D-glycerate:NAD+ 2-oxidoreductase, EC 1.1.1.95
   H(+) + NADH(2-) + 3-phospho-hydroxypyruvate ⇌ 3-phospho-D-glycerate + NAD(+)  (intracellular)
   Genes: Rmar_1474 or MetaCyc_GJJ8_2217_MONOMER
   KEGG R01513

10. 2-Phospho-D-glycerate 2,3-phosphomutase, EC 5.4.2.1, 5.4.2.4
   3-phospho-D-glycerate ⇌ 2-phospho-D-glycerate  (intracellular)
   Genes: Rmar_0580 or Rmar_1837 or MetaCyc_GJJ8_594_MONOMER or MetaCyc_GJJ8_1870_MONOMER
   KEGG R01518

11. L-threonine:NAD+ oxidoreductase, EC 1.1.1.103
   2 H(+) + NADH(2-) + L-2-amino-3-oxobutanoate ⇌ L-threonine zwitterion + NAD(+)  (intracellular)
   Genes: Rmar_0698 or MetaCyc_GJJ8_715_MONOMER
   KEGG R01465

12. dihydrolipoylprotein:NAD+ oxidoreductase, EC 1.8.1.4
   H(+) + NADH(2-) + lipoylprotein ⇌ dihydrolipoylprotein + NAD(+)  (intracellular)
   Genes: Rmar_1972
   KEGG R03815

13. S-aminomethyldihydrolipoylprotein:(6S)-tetrahydrofolate aminomethyltransferase (ammonia-forming), EC 2.1.2.10
   NH4(+) + dihydrolipoylprotein + (6R)-5,10-methylenetetrahydrofolate ⇌ (6S)-5,6,7,8-tetrahydrofolate + S(8)-aminomethyldihydrolipoylprotein  (intracellular)
   Genes: Rmar_1804 or Rmar_0127
   KEGG R04125

14. glycine:lipoylprotein oxidoreductase (decarboxylating and acceptor-aminomethylating), EC 1.4.4.2
   CO(2) + S(8)-aminomethyldihydrolipoylprotein ⇌ glycine + lipoylprotein  (intracellular)
   Genes: Rmar_2659
   KEGG R03425

15. L-Allothreonine acetaldehyde-lyase, EC 4.1.2.48, 4.1.2.49, 4.1.2.5
   glycine + acetaldehyde ⇌ L-allothreonine zwitterion  (intracellular)
   Genes: Rmar_1115
   KEGG R06171

16. 5,10-Methylenetetrahydrofolate:glycine hydroxymethyltransferase, EC 2.1.2.1
   (6R)-5,10-methylenetetrahydrofolate + H2O + glycine ⇌ L-serine + (6S)-5,6,7,8-tetrahydrofolate  (intracellular)
   Genes: Rmar_0127 or Rmar_1804 or MetaCyc_GJJ8_1141_MONOMER or MetaCyc_GJJ8_132_MONOMER
   KEGG R00945

17. L-serine ammonia-lyase, EC 4.2.1.13, 4.3.1.15, 4.3.1.17, 4.3.1.19
   NH4(+) + pyruvate ⇌ L-serine  (intracellular)
   Genes: Rmar_2122
   KEGG R00220

18. CDP-diacylglycerol:L-serine 3-phosphatidyltransferase, EC 2.7.8.8
   H(+) + CMP + 3-sn-phosphatidyl-L-serine ⇌ a CDP-diacylglycerol + L-serine  (intracellular)
   Genes: Rmar_1995 or MetaCyc_GJJ8_2033_MONOMER
   KEGG R01800

19. L-serine hydro-lyase [adding 1-C-(indol-3-yl)glycerol 3-phosphate; L-tryptophan and glyceraldehyde-3-phosphate-forming], EC 4.2.1.20
   H2O + D-glyceraldehyde 3-phosphate + L-tryptophan zwitterion ⇌ L-serine + (1S,2R)-1-C-(indol-3-yl)glycerol 3-phosphate(2-)  (intracellular)
   Genes: Rmar_1049 or Rmar_1050 or Rmar_1294 or MetaCyc_GJJ8_1070_MONOMER or MetaCyc_GJJ8_1071_MONOMER
   KEGG R02722

20. L-Serine:glyoxylate aminotransferase, EC 2.6.1.45
   L-serine + glyoxylate ⇌ glycine + 3-hydroxypyruvate  (intracellular)
   Genes: Rmar_0127
   KEGG R00588

21. L-threonine acetaldehyde-lyase (glycine-forming), EC 4.1.2.48, 4.1.2.5
   glycine + acetaldehyde ⇌ L-threonine zwitterion  (intracellular)
   Genes: Rmar_1115 or MetaCyc_GJJ8_1141_MONOMER
   KEGG R00751

22. L-threonine ammonia-lyase (2-oxobutanoate-forming), EC 4.3.1.19
   NH4(+) + 2-oxobutanoate ⇌ L-threonine zwitterion  (intracellular)
   Genes: Rmar_2122 or MetaCyc_GJJ8_2164_MONOMER
   KEGG R00996

23. O-phospho-L-homoserine phosphate-lyase (adding water;L-threonine-forming), EC 4.2.3.1, 4.2.99.2
   O-phosphonato-L-homoserine(2-) + H2O ⇌ L-threonine zwitterion + phosphate  (intracellular)
   Genes: Rmar_0058 or Rmar_1263 or MetaCyc_GJJ8_62_MONOMER or MetaCyc_GJJ8_1292_MONOMER
   KEGG R01466

24. Acetyl-CoA:glycine C-acetyltransferase, EC 2.3.1.29, 2.3.1.37
   H(+) + CoA + L-2-amino-3-oxobutanoate ⇌ acetyl-CoA(4-) + glycine  (intracellular)
   Genes: Rmar_0699 or MetaCyc_GJJ8_716_MONOMER
   KEGG R00371

25. glycine:oxygen oxidoreductase (deaminating), EC 1.4.3.19, 1.4.3.3
   H2O + glycine + dioxygen ⇌ NH4(+) + hydrogen peroxide + glyoxylate  (intracellular)
   Genes: MetaCyc_GJJ8_2141_MONOMER
   KEGG R00366

26. aminoacetone:oxygen oxidoreductase(deaminating), EC 1.4.3.21, 1.4.3.4
   NH4(+) + hydrogen peroxide + methylglyoxal ⇌ ammonioacetone + H2O + dioxygen  (intracellular)
   KEGG R02529

27. L-cystathionine cysteine-lyase (deaminating; 2-oxobutanoate-forming), EC 4.4.1.1
   H2O + L-cystathionine dizwitterion ⇌ NH4(+) + 2-oxobutanoate + L-cysteine zwitterion  (intracellular)
   Genes: MetaCyc_GJJ8_1710_MONOMER
   KEGG R01001

28. O-phospho-L-serine phosphohydrolase, EC 3.1.3.2, 3.1.3.26, 3.1.3.3, 3.1.3.8
   H2O + O-phospho-L-serine ⇌ L-serine + phosphate  (intracellular)
   KEGG R00582

29. L-serine hydro-lyase (adding homocysteine; L-cystathionine-forming), EC 4.2.1.22
   H2O + L-cystathionine dizwitterion ⇌ homocysteine zwitterion + L-serine  (intracellular)
   Genes: MetaCyc_GJJ8_1710_MONOMER
   KEGG R01290

30. Trimethylaminoacetate:L-homosysteine S-methyltransferase, EC 2.1.1.5
   homocysteine zwitterion + betaine ⇌ N,N-dimethylglycine zwitterion + L-methionine zwitterion  (intracellular)
   Genes: Rmar_0427 or Rmar_2433
   KEGG R02821

31. 3-Phosphoserine:2-oxoglutarate aminotransferase, EC 2.6.1.52
   2-oxoglutarate + O-phospho-L-serine ⇌ 3-phospho-hydroxypyruvate + L-glutamate  (intracellular)
   Genes: Rmar_2173 or MetaCyc_GJJ8_2216_MONOMER
   KEGG R04173

Genes: Rmar_0580, Rmar_1837, MetaCyc_GJJ8_594_MONOMER, MetaCyc_GJJ8_1870_MONOMER, Rmar_1474, MetaCyc_GJJ8_2217_MONOMER, Rmar_1115, Rmar_0931, Rmar_1656, Rmar_2222, MetaCyc_GJJ8_1689_MONOMER, MetaCyc_GJJ8_949_MONOMER, Rmar_2173, MetaCyc_GJJ8_2216_MONOMER, Rmar_0127, Rmar_1804, MetaCyc_GJJ8_1141_MONOMER, MetaCyc_GJJ8_132_MONOMER, Rmar_2122, MetaCyc_GJJ8_2164_MONOMER, Rmar_0058, Rmar_1263, MetaCyc_GJJ8_62_MONOMER, MetaCyc_GJJ8_1292_MONOMER, Rmar_0698, MetaCyc_GJJ8_715_MONOMER, Rmar_0699, MetaCyc_GJJ8_716_MONOMER, Rmar_0932, MetaCyc_GJJ8_950_MONOMER, Rmar_1262, MetaCyc_GJJ8_1291_MONOMER, Rmar_2659, MetaCyc_GJJ8_2266_MONOMER, Rmar_0944, MetaCyc_GJJ8_963_MONOMER, Rmar_1972, Rmar_1995, MetaCyc_GJJ8_2033_MONOMER, Rmar_1049, Rmar_1050, Rmar_1294, MetaCyc_GJJ8_1070_MONOMER, MetaCyc_GJJ8_1071_MONOMER, Rmar_0427, Rmar_2433, MetaCyc_GJJ8_2141_MONOMER, MetaCyc_GJJ8_1710_MONOMER

Subsystem: Glycine, serine and threonine metabolism